One subsystem of The Consensus Genome-Scale Metabolic Model of Yeast (hongzhonglu/digital_cell_course), a genome-scale metabolic model of Saccharomyces cerevisiae S288C: 5 reactions and 1 gene.

- lignoceric acid [endoplasmic reticulum membrane] <=> lignoceric acid [endoplasmic reticulum]. lignoceric acid transport, ER membrane-ER, no gene assigned.
- cerotic acid [endoplasmic reticulum membrane] <=> cerotic acid [endoplasmic reticulum]. cerotic acid transport, ER membrane-ER, no gene assigned.
- ergosterol [endoplasmic reticulum] <=> ergosterol [endoplasmic reticulum membrane]. ergosterol transport, ER-ER membrane, no gene assigned.
- phosphate [endoplasmic reticulum] => phosphate [endoplasmic reticulum membrane]. phosphate transport, ER-ER membrane, no gene assigned.
- cholesterol [endoplasmic reticulum] <=> cholesterol [endoplasmic reticulum membrane]. Probable ATP-dependent permease, encoded by ADP1 [YCR011C]. added after new annotation (PR #142)

Subsystem: Transport [erm, er]